# Cardiolipin Biosynthesis CL(20:2(11Z,14Z)/18:4(6Z,9Z,12Z,15Z)/18:4(6Z,9Z,12Z,15Z)/18:1(9Z)) (SMP0243973)

Organism: Homo sapiens
Category: Metabolite Pathway / Metabolic

## Reactions among these elements
1. Dihydroxyacetone phosphate + NADH => Glycerol 3-phosphate + NAD; catalyst: Glycerol-3-phosphate dehydrogenase [NAD(+)], cytoplasmic (GPD1)
2. Eicosadienoyl-CoA + Glycerol 3-phosphate => Coenzyme A + LysoPA(20:2(11Z,14Z)/0:0); catalyst: Glycerol-3-phosphate acyltransferase (GPAM)

## Proteins
Glycerol-3-phosphate dehydrogenase [NAD(+)], cytoplasmic (GPD1, P21695); 1-Acyl-sn-glycerol-3-phosphate acyltransferase epsilon (AGPAT5, Q9NUQ2); Phosphatidate cytidylyltransferase 2 (CDS2, O95674); CDP-diacylglycerol--glycerol-3-phosphate 3-phosphatidyltransferase, mitochondrial (PGS1, Q32NB8); Phosphatidylglycerophosphatase and protein-tyrosine phosphatase 1 (PTPMT1, Q8WUK0); Cardiolipin synthase (CRLS1, Q9UJA2); Glycerol-3-phosphate acyltransferase

## Genes in the diagram
GPAM

## Metabolites
Coenzyme A; Cytidine monophosphate; Cytidine triphosphate; Dihydroxyacetone phosphate; Eicosadienoyl-CoA; Glycerol 3-phosphate; Hydrogen Ion; LysoPA(20:2(11Z,14Z)/0:0); NAD; NADH; PA(20:2(11Z,14Z)/18:4(6Z,9Z,12Z,15Z)); PG(16:0/16:0); Phosphate; Pyrophosphate; Stearidonoyl-CoA; Water

## Summary
Cardiolipin (CL) is an important component of the inner mitochondrial membrane where it constitutes about 20% of the total lipid composition. It is essential for the optimal function of numerous enzymes that are involved in mitochondrial energy metabolism (Wikipedia). Cardiolipin biosynthesis occurs mainly in the mitochondria, but there also exists an alternative synthesis route for CDP-diacylglycerol that takes place in the endoplasmic reticulum. This second route may supplement this pathway. All membrane-localized enzymes are coloured dark green in the image. First, dihydroxyacetone phosphate (or glycerone phosphate) from glycolysis is used by the cytosolic enzyme glycerol-3-phosphate dehydrogenase [NAD(+)] to synthesize sn-glycerol 3-phosphate. Second, the mitochondrial outer membrane enzyme glycerol-3-phosphate acyltransferase esterifies an acyl-group to the sn-1 position of sn-glycerol 3-phosphate to form 1-acyl-sn-glycerol 3-phosphate (lysophosphatidic acid or LPA). Third, the enzyme 1-acyl-sn-glycerol-3-phosphate acyltransferase converts LPA into phosphatidic acid (PA or 1,2-diacyl-sn-glycerol 3-phosphate) by esterifying an acyl-group to the sn-2 position of the glycerol backbone. PA is then transferred to the inner mitochondrial membrane to continue cardiolipin synthesis. Fourth, magnesium-dependent phosphatidate cytidylyltransferase catalyzes the conversion of PA into CDP-diacylglycerol. Fifth, CDP-diacylglycerol--glycerol-3-phosphate 3-phosphatidyltransferase synthesizes phosphatidylglycerophosphate (PGP). Sixth, phosphatidylglycerophosphatase and protein-tyrosine phosphatase dephosphorylates PGP to form phosphatidylglycerol (PG). Last, cardiolipin synthase catalyzes the synthesis of cardiolipin by transferring a phosphatidyl group from a second CDP-diacylglycerol to PG. It requires a divalent metal cation cofactor.

## References
PMID 16678169, PMID 21173190, PMID 22409430, PMID 18238778, PMID 16460752, PMID 24549054, PMID 7772607, PMID 14702039, PMID 17974005